DF (cumbof/muODE): anteiso-branched-chain fatty acid biosynthesis
Organism: an organism or community that the file does not name
87 reactions and 10 genes.

reaction | equation | compartment | EC | gene rule | PMID
L-Leucine:2-oxoglutarate aminotransferase | 2-Oxoglutarate + L-Leucine ⇌ L-Glutamate + 4MOP | cytosol | 2.6.1.42 | CP102279_1_1214 | -
L-Valine:2-oxoglutarate aminotransferase | 2-Oxoglutarate + L-Valine ⇌ L-Glutamate + 3-Methyl-2-oxobutanoate | cytosol | 2.6.1.42 | CP102279_1_1214 | -
L-Isoleucine:2-oxoglutarate aminotransferase | 2-Oxoglutarate + L-Isoleucine ⇌ L-Glutamate + 3MOP | cytosol | 2.6.1.42 | CP102279_1_1214 | -
Dodecanoyl-[acyl-carrier protein]:malonyl-CoA C-acyltransferase(decarboxylating, oxoacyl- and enoyl-reducing) | H+ + NADH + (2E)-Dodecenoyl-[acp] → NAD + Dodecanoyl-ACP | cytosol | 1.3.1.9 | CP102279_1_1815 or CP102279_1_2617 | -
dodecanoyl-[acyl-carrier-protein]:malonyl-[acyl-carrier-protein] C-acyltransferase (decarboxylating) | H+ + Dodecanoyl-ACP + Malonyl-acyl-carrierprotein- → CO2 + 3-oxotetradecanoyl-acp + ACP | cytosol | 2.3.1.179, 2.3.1.41 | CP102279_1_1815 or CP102279_1_2614 or CP102279_1_2615 or CP102279_1_2619 | -
(3R)-3-Hydroxytetradecanoyl-[acyl-carrier-protein]:NADP+ oxidoreductase | NADP + HMA ⇌ H+ + NADPH + 3-oxotetradecanoyl-acp | cytosol | 1.1.1.100 | CP102279_1_1815 or CP102279_1_2615 | -
Dodecanoyl-[acyl-carrier-protein] hydrolase | H2O + Dodecanoyl-ACP → H+ + ACP + ddca | cytosol | 3.1.2.21 | CP102279_1_1593 or CP102279_1_2232 or CP102279_1_2234 or CP102279_1_686 | -
(3R)-3-Hydroxybutanoyl-[acyl-carrier-protein] hydro-lyase | (R)-3-Hydroxybutanoyl-[acyl-carrier protein] → H2O + But-2-enoyl-[acyl-carrier protein] | cytosol | 4.2.1.59 | - | -
Butyryl-[acyl-carrier protein]:malonyl-CoA C-acyltransferase(decarboxylating, oxoacyl- and enoyl-reducing) | H+ + NADH + But-2-enoyl-[acyl-carrier protein] → NAD + Butyryl-ACP | cytosol | 1.3.1.9 | CP102279_1_1815 or CP102279_1_2617 | -
butyryl-[acyl-carrier protein]:malonyl-[acyl-carrier-protein] C-acyltransferase (decarboxylating) | H+ + Butyryl-ACP + Malonyl-acyl-carrierprotein- → CO2 + 3-Oxohexanoyl-[acp] + ACP | cytosol | 2.3.1.179, 2.3.1.41 | CP102279_1_1815 or CP102279_1_2614 or CP102279_1_2615 or CP102279_1_2619 | -
(3R)-3-Hydroxyhexanoyl-[acyl-carrier-protein]:NADP+ oxidoreductase | NADP + D-3-Hydroxyhexanoyl-[acp] ⇌ H+ + NADPH + 3-Oxohexanoyl-[acp] | cytosol | 1.1.1.100 | CP102279_1_1815 or CP102279_1_2615 | -
Butyryl-[acyl-carrier protein]:malonyl-CoA C-acyltransferase(decarboxylating, oxoacyl- and enoyl-reducing and thioester-hydrolysing) | H+ + NADPH + But-2-enoyl-[acyl-carrier protein] → NADP + Butyryl-ACP | cytosol | 1.3.1.10, 1.3.1.104, 1.3.1.39 | CP102279_1_2617 | -
3-hydroxyacyl-[acyl-carrier-protein] dehydratase (n-C4:0) | (R)-3-Hydroxyacyl-[acyl-carrier protein] ⇌ H2O + But-2-enoyl-[acyl-carrier protein] | cytosol | 4.2.1.59 | - | -
(3R)-3-Hydroxybutanoyl-[acyl-carrier-protein] hydro-lyase | D-3-Hydroxyhexanoyl-[acp] ⇌ H2O + (2E)-Hexenoyl-[acp] | cytosol | 2.3.1.85, 2.3.1.86 | CP102279_1_1815 or CP102279_1_2615 | -
Hexanoyl-[acyl-carrier protein]:malonyl-CoA C-acyltransferase(decarboxylating, oxoacyl- and enoyl-reducing) | H+ + NADH + (2E)-Hexenoyl-[acp] → NAD + Hexanoyl-ACP | cytosol | 1.3.1.9 | CP102279_1_1815 or CP102279_1_2617 | -
hexanoyl-[acyl-carrier protein]:malonyl-[acyl-carrier-protein] C-acyltransferase (decarboxylating) | H+ + Hexanoyl-ACP + Malonyl-acyl-carrierprotein- → CO2 + 3-oxooctanoyl-acp + ACP | cytosol | 2.3.1.179, 2.3.1.41 | CP102279_1_1815 or CP102279_1_2614 or CP102279_1_2615 or CP102279_1_2619 | -
(3R)-3-Hydroxyoctanoyl-[acyl-carrier-protein]:NADP+ oxidoreductase | NADP + (R)-3-Hydroxyoctanoyl-[acyl-carrier protein] ⇌ H+ + NADPH + 3-oxooctanoyl-acp | cytosol | 1.1.1.100 | CP102279_1_1815 or CP102279_1_2615 | -
Hexanoyl-[acyl-carrier protein]:oxoacyl- and enoyl-reducing and thioester-hydrolysing) | H+ + NADPH + (2E)-Hexenoyl-[acp] → NADP + Hexanoyl-ACP | cytosol | 2.3.1.85, 2.3.1.86 | CP102279_1_1815 or CP102279_1_2617 | -
(3R)-3-Hydroxypalmitoyl-[acyl-carrier-protein] hydro-lyase | R-3-hydroxypalmitoyl-acyl-carrierprotein- ⇌ H2O + (2E)-Hexadecenoyl-[acp] | cytosol | 2.3.1.85, 2.3.1.86 | CP102279_1_1815 or CP102279_1_2615 | -
Hexadecanoyl-[acyl-carrier protein]:malonyl-CoA C-acyltransferase(decarboxylating, oxoacyl- and enoyl-reducing) | H+ + NADH + (2E)-Hexadecenoyl-[acp] → NAD + hexadecanoyl-acp | cytosol | 1.3.1.9 | CP102279_1_1815 or CP102279_1_2617 | -
Hexadecanoyl-[acyl-carrier protein:malonyl-CoA C-acyltransferase(decarboxylating, oxoacyl- and enoyl-reducing and thioester-hydrolysing) | H+ + NADPH + (2E)-Hexadecenoyl-[acp] → NADP + hexadecanoyl-acp | cytosol | 2.3.1.85, 2.3.1.86 | CP102279_1_1815 or CP102279_1_2617 | -
trans hexadecenoyl-[acp] reductase | H+ + NADH + (2E)-Hexadecenoyl-[acp] → NAD + Palmitoyl-ACP | cytosol | 1.3.1.9 | CP102279_1_2617 | -
trans hexadecenoyl-[acp] reductase (NADPH, B-specific) | H+ + NADPH + (2E)-Hexadecenoyl-[acp] ⇌ NADP + Palmitoyl-ACP | cytosol | 1.3.1.10, 1.3.1.104, 1.3.1.39 | CP102279_1_2617 | -
(3R)-3-Hydroxybutanoyl-[acyl-carrier-protein] hydro-lyase | (R)-3-Hydroxyoctanoyl-[acyl-carrier protein] → H2O + (2E)-Octenoyl-[acp] | cytosol | 2.3.1.85, 2.3.1.86 | CP102279_1_1815 or CP102279_1_2615 | -
Octanoyl-[acyl-carrier protein]:malonyl-CoA C-acyltransferase(decarboxylating, oxoacyl- and enoyl-reducing) | H+ + NADH + (2E)-Octenoyl-[acp] → NAD + Octanoyl-ACP | cytosol | 1.3.1.9 | CP102279_1_1815 or CP102279_1_2617 | -
Octanoyl-[acyl-carrier protein]:malonyl-[acyl-carrier-protein] C-acyltransferase (decarboxylating) | H+ + Octanoyl-ACP + Malonyl-acyl-carrierprotein- → CO2 + 3-oxodecanoyl-acp + ACP | cytosol | 2.3.1.179, 2.3.1.41 | CP102279_1_1815 or CP102279_1_2614 or CP102279_1_2615 or CP102279_1_2619 | -
(3R)-3-Hydroxydecanoyl-[acyl-carrier-protein]:NADP+ oxidoreductase | H+ + NADPH + 3-oxodecanoyl-acp → NADP + (R)-3-Hydroxydecanoyl-[acyl-carrier protein] | cytosol | 1.1.1.100 | CP102279_1_1815 or CP102279_1_2615 | -
(3R)-3-Hydroxybutanoyl-[acyl-carrier-protein] hydro-lyase | (R)-3-Hydroxydecanoyl-[acyl-carrier protein] ⇌ H2O + (2E)-Decenoyl-[acp] | cytosol | 2.3.1.85, 2.3.1.86 | CP102279_1_1815 or CP102279_1_2615 | -
Decanoyl-[acyl-carrier protein]:malonyl-CoA C-acyltransferase(decarboxylating, oxoacyl- and enoyl-reducing) | H+ + NADH + (2E)-Decenoyl-[acp] → NAD + Decanoyl-ACP | cytosol | 1.3.1.9 | CP102279_1_1815 or CP102279_1_2617 | -
Decanoyl-[acyl-carrier protein]:malonyl-[acyl-carrier-protein] C-acyltransferase (decarboxylating) | H+ + Decanoyl-ACP + Malonyl-acyl-carrierprotein- → CO2 + 3-oxododecanoyl-acp + ACP | cytosol | 2.3.1.179, 2.3.1.41 | CP102279_1_1815 or CP102279_1_2614 or CP102279_1_2615 or CP102279_1_2619 | -
(3R)-3-Hydroxydodecanoyl-[acyl-carrier-protein]:NADP+ oxidoreductase | NADP + D-3-Hydroxydodecanoyl-[acp] ⇌ H+ + NADPH + 3-oxododecanoyl-acp | cytosol | 1.1.1.100 | CP102279_1_1815 or CP102279_1_2615 | -
fatty-acyl-ACP hydrolase | H2O + Decanoyl-ACP → H+ + ACP + Decanoate | cytosol | 3.1.2.14 | - | -
Decanoyl-[acyl-carrier protein]:malonyl-CoA C-acyltransferase(decarboxylating, oxoacyl- and enoyl-reducing and thioester-hydrolysing) | H+ + NADPH + (2E)-Decenoyl-[acp] → NADP + Decanoyl-ACP | cytosol | 2.3.1.85, 2.3.1.86 | CP102279_1_1815 or CP102279_1_2617 | -
fatty-acyl-ACP hydrolase | H2O + Octanoyl-ACP → H+ + ACP + octanoate | cytosol | 3.1.2.14 | - | -
Octanoyl-[acyl-carrier protein]:malonyl-CoA C-acyltransferase(decarboxylating, oxoacyl- and enoyl-reducing and thioester-hydrolysing) | H+ + NADPH + (2E)-Octenoyl-[acp] → NADP + Octanoyl-ACP | cytosol | 2.3.1.85, 2.3.1.86 | CP102279_1_1815 or CP102279_1_2617 | -
(3R)-3-Hydroxypalmitoyl-[acyl-carrier-protein] hydro-lyase | HMA ⇌ H2O + (2E)-Tetradecenoyl-[acp] | cytosol | 2.3.1.85, 2.3.1.86 | CP102279_1_1815 or CP102279_1_2615 | -
Tetradecanoyl-[acyl-carrier protein]:malonyl-CoA C-acyltransferase(decarboxylating, oxoacyl- and enoyl-reducing) | H+ + NADH + (2E)-Tetradecenoyl-[acp] → NAD + Myristoyl-ACP | cytosol | 1.3.1.9 | CP102279_1_1815 or CP102279_1_2617 | -
Tetradecanoyl-[acyl-carrier protein]:malonyl-[acyl-carrier-protein] C-acyltransferase (decarboxylating) | H+ + Myristoyl-ACP + Malonyl-acyl-carrierprotein- → CO2 + 3-oxohexadecanoyl-acp + ACP | cytosol | 2.3.1.179, 2.3.1.41 | CP102279_1_1815 or CP102279_1_2614 or CP102279_1_2615 or CP102279_1_2619 | -
(3R)-3-Hydroxypalmitoyl-[acyl-carrier-protein]:NADP+ oxidoreductase | NADP + R-3-hydroxypalmitoyl-acyl-carrierprotein- ⇌ H+ + NADPH + 3-oxohexadecanoyl-acp | cytosol | 1.1.1.100 | CP102279_1_1815 or CP102279_1_2615 | -
fatty-acyl-ACP hydrolase | H2O + Myristoyl-ACP → H+ + ACP + Myristic acid | cytosol | 3.1.2.14 | - | -
Tetradecanoyl-[acyl-carrier protein]:malonyl-CoA C-acyltransferase(decarboxylating, oxoacyl- and enoyl-reducing and thioester-hydrolysing) | H+ + NADPH + (2E)-Tetradecenoyl-[acp] → NADP + Myristoyl-ACP | cytosol | 2.3.1.85, 2.3.1.86 | CP102279_1_1815 or CP102279_1_2617 | -
(3R)-3-Hydroxybutanoyl-[acyl-carrier protein]:NADP+ oxidoreductase | NADP + (R)-3-Hydroxybutanoyl-[acyl-carrier protein] ⇌ H+ + NADPH + Acetoacetyl-ACP | cytosol | 1.1.1.100 | CP102279_1_1815 or CP102279_1_2615 | -
Acyl-[acyl-carrier-protein]:malonyl-[acyl-carrier-protein] C-acyltransferase (decarboxylating) | H+ + Malonyl-acyl-carrierprotein- + Acetyl-ACP → CO2 + Acetoacetyl-ACP + ACP | cytosol | 2.3.1.179, 2.3.1.41 | CP102279_1_1815 or CP102279_1_2614 or CP102279_1_2615 or CP102279_1_2619 | -
Dodecanoyl-[acyl-carrier protein]: malonyl-CoA C-acyltransferase(decarboxylating, oxoacyl- and enoyl-reducing and thioester-hydrolysing) | H+ + NADPH + (2E)-Dodecenoyl-[acp] → NADP + Dodecanoyl-ACP | cytosol | 2.3.1.85, 2.3.1.86 | CP102279_1_1815 or CP102279_1_2617 | -
4-methyl-3-oxo-hexanoyl-ACP:NADP+ oxidoreductase | H+ + NADPH + 4-methyl-3-oxo-hexanoyl-ACP ⇌ NADP + 4-methyl-3-hydroxy-hexanoyl-ACP | cytosol | 1.1.1.100 | CP102279_1_2615 | -
6-methyl-3-oxo-octanoyl-ACP:NADP+ oxidoreductase | H+ + NADPH + 6-methyl-3-oxo-octanoyl-ACP ⇌ NADP + 6-methyl-3-hydroxy-octanoyl-ACP | cytosol | 1.1.1.100 | CP102279_1_2615 | -
8-methyl-3-oxo-decanoyl-ACP:NADP+ oxidoreductase | H+ + NADPH + 8-methyl-3-oxo-decanoyl-ACP ⇌ NADP + 8-methyl-3-hydroxy-decanoyl-ACP | cytosol | 1.1.1.100 | CP102279_1_2615 | -
10-methyl-3-oxo-dodecanoyl-ACP:NADP+ oxidoreductase | H+ + NADPH + 10-methyl-3-oxo-dodecanoyl-ACP ⇌ NADP + 10-methyl-3-hydroxy-dodecanoyl-ACP | cytosol | 1.1.1.100 | CP102279_1_2615 | -
12-methyl-3-oxo-tetra-decanoyl-ACP:NADP+ oxidoreductase | H+ + NADPH + 12-methyl-3-oxo-tetra-decanoyl-ACP ⇌ NADP + 12-methyl-3-hydroxy-tetra-decanoyl-ACP | cytosol | 1.1.1.100 | CP102279_1_2615 | -
14-methyl-3-oxo-hexa-decanoyl-ACP:NADP+ oxidoreductase | H+ + NADPH + 14-methyl-3-oxo-hexa-decanoyl-ACP ⇌ NADP + 14-methyl-3-hydroxy-hexa-decanoyl-ACP | cytosol | 1.1.1.100 | CP102279_1_2615 | -
5-methyl-3-oxo-hexanoyl-ACP:NADP+ oxidoreductase | H+ + NADPH + 5-methyl-3-oxo-hexanoyl-ACP ⇌ NADP + 5-methyl-3-hydroxy-hexanoyl-ACP | cytosol | 1.1.1.100 | CP102279_1_2615 | -
7-methyl-3-oxo-octanoyl-ACP:NADP+ oxidoreductase | H+ + NADPH + 7-methyl-3-oxo-octanoyl-ACP ⇌ NADP + 7-methyl-3-hydroxy-octanoyl-ACP | cytosol | 1.1.1.100 | CP102279_1_2615 | -
9-methyl-3-oxo-decanoyl-ACP:NADP+ oxidoreductase | H+ + NADPH + 9-methyl-3-oxo-decanoyl-ACP ⇌ NADP + 9-methyl-3-hydroxy-decanoyl-ACP | cytosol | 1.1.1.100 | CP102279_1_2615 | -
11-methyl-3-oxo-dodecanoyl-ACP:NADP+ oxidoreductase | H+ + NADPH + 11-methyl-3-oxo-dodecanoyl-ACP ⇌ NADP + 11-methyl-3-hydroxy-dodecanoyl-ACP | cytosol | 1.1.1.100 | CP102279_1_2615 | -
13-methyl-3-oxo-tetra-decanoyl-ACP:NADP+ oxidoreductase | H+ + NADPH + 13-methyl-3-oxo-tetra-decanoyl-ACP ⇌ NADP + 13-methyl-3-hydroxy-tetra-decanoyl-ACP | cytosol | 1.1.1.100 | CP102279_1_2615 | -
15-methyl-3-oxo-hexa-decanoyl-ACP:NADP+ oxidoreductase | H+ + NADPH + 15-methyl-3-oxo-hexa-decanoyl-ACP ⇌ NADP + 15-methyl-3-hydroxy-hexa-decanoyl-ACP | cytosol | 1.1.1.100 | CP102279_1_2615 | -
4-methyl-3-oxo-pentanoyl-ACP:NADP+ oxidoreductase | H+ + NADPH + 4-methyl-3-oxo-pentanoyl-ACP ⇌ NADP + 4-methyl-3-hydroxy-pentanoyl-ACP | cytosol | 1.1.1.100 | CP102279_1_2615 | -
6-methyl-3-oxo-heptanoyl-ACP:NADP+ oxidoreductase | H+ + NADPH + 6-methyl-3-oxo-heptanoyl-ACP ⇌ NADP + 6-methyl-3-hydroxy-heptanoyl-ACP | cytosol | 1.1.1.100 | CP102279_1_2615 | -
8-methyl-3-oxo-nonanoyl-ACP:NADP+ oxidoreductase | H+ + NADPH + 8-methyl-3-oxo-nonanoyl-ACP ⇌ NADP + 8-methyl-3-hydroxy-nonanoyl-ACP | cytosol | 1.1.1.100 | CP102279_1_2615 | -
10-methyl-3-oxo-undecanoyl-ACP:NADP+ oxidoreductase | H+ + NADPH + 10-methyl-3-oxo-undecanoyl-ACP ⇌ NADP + 10-methyl-3-hydroxy-undecanoyl-ACP | cytosol | 1.1.1.100 | CP102279_1_2615 | -
12-methyl-3-oxo-tridecanoyl-ACP:NADP+ oxidoreductase | H+ + NADPH + 12-methyl-3-oxo-tridecanoyl-ACP ⇌ NADP + 12-methyl-3-hydroxy-tridecanoyl-ACP | cytosol | 1.1.1.100 | CP102279_1_2615 | -
14-methyl-3-oxo-pentadecanoyl-ACP:NADP+ oxidoreductase | H+ + NADPH + 14-methyl-3-oxo-pentadecanoyl-ACP ⇌ NADP + 14-methyl-3-hydroxy-pentadecanoyl-ACP | cytosol | 1.1.1.100 | CP102279_1_2615 | -
3-Hydroxyoctodecanoyl-ACP:NADP+ oxidoreductase | H+ + NADPH + 3-Oxooctodecanoyl-ACP ⇌ NADP + 3-Hydroxyoctodecanoyl-ACP | cytosol | 1.1.1.100 | CP102279_1_2615 | -
acyl-[acyl-carrier-protein]:NAD+ oxidoreductase | H+ + NADH + trans-2,3-Dehydroacyl-[acyl-carrier protein] → NAD + Acyl-[acyl-carrier protein] | cytosol | 1.3.1.9 | CP102279_1_2617 | -
Acyl-[acyl-carrier protein]:NADP+ oxidoreductase (A-specific) | H+ + NADPH + trans-2,3-Dehydroacyl-[acyl-carrier protein] → NADP + Acyl-[acyl-carrier protein] | cytosol | 1.3.1.10, 1.3.1.104, 1.3.1.39 | CP102279_1_2617 | -
(3R)-3-Hydroxypalmitoyl-[acyl-carrier protein] hydro-lyase | R-3-hydroxypalmitoyl-acyl-carrierprotein- ⇌ H2O + 2-Hexadecenoyl-[acyl-carrier protein] | cytosol | 4.2.1.59 | - | -
rxn07579 | H+ + NADH + (2E)-Octadecenoyl-[acp] → NAD + Stearoyl-[acyl-carrier protein] | cytosol | 1.3.1.9 | CP102279_1_2617 | -
RXN-9548 | H2O + Stearoyl-[acyl-carrier protein] → H+ + ACP + ocdca | cytosol | 3.1.2.14 | - | -
3-oxoacyl-[acyl-carrier-protein] reductase (n-C12:1) | H+ + NADPH + 3-oxo-cis-dodec-5-enoyl-[acyl-carrier protein] ⇌ NADP + (R)-3-hydroxy-cis-dodec-5-enoyl-[acyl-carrier protein] | cytosol | 1.1.1.100 | CP102279_1_2615 | -
3-hydroxyacyl-[acyl-carrier-protein] dehydratase (n-C12:1) | (R)-3-hydroxy-cis-dodec-5-enoyl-[acyl-carrier protein] → H2O + trans-3-cis-5-dodecenoyl-[acyl-carrier protein] | cytosol | 4.2.1.59 | - | -
enoyl-[acyl-carrier-protein] reductase (NADH) (n-C12:1) | H+ + NADH + trans-3-cis-5-dodecenoyl-[acyl-carrier protein] ⇌ NAD + cis-dodec-5-enoyl-[acyl-carrier protein] | cytosol | 1.3.1.9 | CP102279_1_2617 | -
enoyl-[acyl-carrier-protein] reductase (NADPH) (n-C12:1) | H+ + NADPH + trans-3-cis-5-dodecenoyl-[acyl-carrier protein] ⇌ NADP + cis-dodec-5-enoyl-[acyl-carrier protein] | cytosol | 1.3.1.10, 1.3.1.104, 1.3.1.39 | CP102279_1_2617 | -
3-oxoacyl-[acyl-carrier-protein] reductase (n-C14:1) | H+ + NADPH + 3-oxo-cis-myristol-7-eoyl-[acyl-carrier protein] ⇌ NADP + (R)-3-hydroxy-cis-myristol-7-eoyl-[acyl-carrier protein] | cytosol | 1.1.1.100 | CP102279_1_2615 | -
3-hydroxyacyl-[acyl-carrier-protein] dehydratase (n-C14:1) | (R)-3-hydroxy-cis-myristol-7-eoyl-[acyl-carrier protein] → H2O + trans-3-cis-7-myristoleoyl-[acyl-carrier protein] | cytosol | 4.2.1.59 | - | -
enoyl-[acyl-carrier-protein] reductase (NADH) (n-C14:1) | H+ + NADH + trans-3-cis-7-myristoleoyl-[acyl-carrier protein] ⇌ NAD + Tetradecenoyl-ACP | cytosol | 1.3.1.9 | CP102279_1_2617 | -
enoyl-[acyl-carrier-protein] reductase (NADPH) (n-C14:1) | H+ + NADPH + trans-3-cis-7-myristoleoyl-[acyl-carrier protein] ⇌ NADP + Tetradecenoyl-ACP | cytosol | 1.3.1.10, 1.3.1.104, 1.3.1.39 | CP102279_1_2617 | -
3-oxoacyl-[acyl-carrier-protein] reductase (n-C16:1) | H+ + NADPH + 3-oxo-cis-palm-9-eoyl-[acyl-carrier protein] ⇌ NADP + (R)-3-hydroxy-cis-palm-9-eoyl-[acyl-carrier protein] | cytosol | 1.1.1.100 | CP102279_1_2615 | -
3-hydroxyacyl-[acyl-carrier-protein] dehydratase (n-C16:1) | (R)-3-hydroxy-cis-palm-9-eoyl-[acyl-carrier protein] → H2O + trans-3-cis-9-palmitoleoyl-[acyl-carrier protein] | cytosol | 4.2.1.59 | - | -
enoyl-[acyl-carrier-protein] reductase (NADH) (n-C16:1) | H+ + NADH + trans-3-cis-9-palmitoleoyl-[acyl-carrier protein] ⇌ NAD + Hexadecenoyl-ACP | cytosol | 1.3.1.9 | CP102279_1_2617 | -
enoyl-[acyl-carrier-protein] reductase (NADPH) (n-C16:1) | H+ + NADPH + trans-3-cis-9-palmitoleoyl-[acyl-carrier protein] ⇌ NADP + Hexadecenoyl-ACP | cytosol | 1.3.1.10, 1.3.1.104, 1.3.1.39 | CP102279_1_2617 | -
3-oxoacyl-[acyl-carrier-protein] reductase (n-C18:0) | H+ + NADPH + 3-Oxooctadecanoyl-[acyl-carrier protein] ⇌ NADP + R-3-Hydroxyoctadecanoyl-acyl-carrierprotein- | cytosol | 1.1.1.100 | CP102279_1_2615 | -
3-hydroxyacyl-[acyl-carrier-protein] dehydratase (n-C18:0) | R-3-Hydroxyoctadecanoyl-acyl-carrierprotein- → H2O + trans-octadec-2-enoyl-[acyl-carrier protein] | cytosol | 4.2.1.59 | - | -
3-oxoacyl-[acyl-carrier-protein] reductase (n-C18:1) | H+ + NADPH + 3-oxo-cis-vacc-11-enoyl-[acyl-carrier protein] ⇌ NADP + (R)-3-hydroxy-cis-vacc-11-enoyl-[acyl-carrier protein] | cytosol | 1.1.1.100 | CP102279_1_2615 | -
3-hydroxyacyl-[acyl-carrier-protein] dehydratase (n-C18:1) | (R)-3-hydroxy-cis-vacc-11-enoyl-[acyl-carrier protein] → H2O + trans-3-cis-11-vacceoyl-[acyl-carrier protein] | cytosol | 4.2.1.59 | - | -
enoyl-[acyl-carrier-protein] reductase (NADH) (n-C18:1) | H+ + NADH + trans-3-cis-11-vacceoyl-[acyl-carrier protein] ⇌ NAD + Octadecenoyl-ACP | cytosol | 1.3.1.9 | CP102279_1_2617 | -
enoyl-[acyl-carrier-protein] reductase (NADPH) (n-C18:1) | H+ + NADPH + trans-3-cis-11-vacceoyl-[acyl-carrier protein] ⇌ NADP + Octadecenoyl-ACP | cytosol | 1.3.1.10, 1.3.1.104, 1.3.1.39 | CP102279_1_2617 | -
fatty-acyl-ACP hydrolase | H2O + Octadecanoyl-ACP → H+ + ACP + ocdca | cytosol | 3.1.2.14 | - | -

Genes: CP102279_1_1214, CP102279_1_1815, CP102279_1_2617, CP102279_1_2615, CP102279_1_2614, CP102279_1_2619, CP102279_1_1593, CP102279_1_2232, CP102279_1_2234, CP102279_1_686